SRR22360842_bin.8 (ParkinsonLab/Chicken_microbiome): L-valine biosynthesis
Organism: an organism or community that the file does not name
3 reactions and 1 gene.

1. L-Leucine:2-oxoglutarate aminotransferase, EC 2.6.1.42
   2-Oxoglutarate + L-Leucine <-> L-Glutamate + 4MOP  (cytosol)
   Genes: k141_37488_908_3

2. L-Valine:2-oxoglutarate aminotransferase, EC 2.6.1.42
   2-Oxoglutarate + L-Valine <-> L-Glutamate + 3-Methyl-2-oxobutanoate  (cytosol)
   Genes: k141_37488_908_3

3. L-Isoleucine:2-oxoglutarate aminotransferase, EC 2.6.1.42
   2-Oxoglutarate + L-Isoleucine <-> L-Glutamate + 3MOP  (cytosol)
   Genes: k141_37488_908_3